One subsystem of Path2Models BMID000000142684, a genome-scale metabolic model of Desulfosporosinus acidiphilus (strain DSM 22704 / JCM 16185 / SJ4): 6 reactions and 1 gene.
The model assigns no subsystems; reactions are grouped by the KEGG pathway of their KEGG reaction, so a group may be only a fragment of its pathway. Arrows are two-way because the pipeline did not curate directions.

1. 4-carboxymethylenebut-2-en-4-olide lactonohydrolase, EC 3.1.1.45
   H2O + trans-dienelactone <=> H(+) + maleylacetate  (intracellular)
   Genes: Desaci_2502
   KEGG R06838

2. 4-Carboxymethylenebut-2-en-4-olide lactonohydrolase, EC 3.1.1.45
   H2O + 4-carboxylatomethylenebut-2-en-4-olide <=> H(+) + maleylacetate  (intracellular)
   Genes: Desaci_2502
   KEGG R03893

3. 4-carboxymethylenebut-2-en-4-olide lactonohydrolase, EC 3.1.1.45
   H2O + 2,5-dichloro-trans-dienelactone <=> H(+) + 2,5-dichloro-4-oxohex-2-enedioate(2-)  (intracellular)
   Genes: Desaci_2502
   KEGG R06835

4. R05511, EC 3.1.1.45
   H2O + cis-2-chloro-4-carboxylatomethylenebut-2-en-1,4-olide <=> H(+) + 2-chloromaleylacetate  (intracellular)
   Genes: Desaci_2502
   KEGG R05511

5. Protoanemonin lactonohydrolase, EC 3.1.1.45
   H2O + protoanemonin <=> H(+) + cis-Acetylacrylate  (intracellular)
   Genes: Desaci_2502
   KEGG R05510

6. 2,3,5-trichlorodienelactone lactonohydrolase, EC 3.1.1.45
   H2O + 2,3,5-Trichlorodienelactone <=> H(+) + 2,3,5-trichloromaleylacetic acid  (intracellular)
   Genes: Desaci_2502
   KEGG R09136

Subsystem: Chlorocyclohexane and chlorobenzene degradation